Fatty Acid Metabolism in an organism or community that the file does not name
Subsystem of SRR9206004.asm1 (Gibbons-Lab/2021_microbiome_course_data), a genome-scale metabolic model of an organism or community that the file does not name. It holds 17 reactions and 10 genes.
The model file names no subsystems; reactions are grouped by the subsystem or pathway that their identifiers have in BiGG, VMH, KEGG or MetaCyc, so a group may be only a fragment of its pathway.

reaction | equation | compartment | EC | gene rule | PMID
3 hydroxyacyl CoA dehydratase  3 hydroxy  4Z  decenyl CoA | 3 Hydroxy 4Z decenoyl CoA ⇌ 2 trans 4 cis decadienoyl CoA + H2O | cytosol | - | k141_39_344 | -
Linoleoyl-CoA hydrolase (18:2(9Z,12Z)) | H2O + Linoleic coenzyme A → CoA + H+ + Linoleic acid (all cis C18:2) n-6 | cytosol | 3.1.2.2 | - | -
Fatty acid  CoA ligase  tetradecenoate | ATP + CoA + Tetradecenoate (n-C14:1) → AMP + Diphosphate + Tetradecenoyl-CoA (n-C14:1CoA) | cytosol | 6.2.1.3 | k141_12_440 or k141_1_313 or k141_21_430 or k141_40_50 or k141_4_7 | -
Fatty acid  CoA ligase  hexanoate | ATP + CoA + Hexanoate (n-C6:0) → AMP + Hexanoyl-CoA (n-C6:0CoA) + Diphosphate | cytosol | - | k141_4_7 | -
FAO11 | ATP + 8 CoA + 6 FAD + 7 H2O + Hexadecenoate (n-C16:1) + 7 NAD+ → 8 Acetyl-CoA + AMP + 6 FADH2 + 7 H+ + 7 NADH + Diphosphate | cytosol | - | - | -
Fatty acid synthase  n C140 | Dodecanoate (n-C12:0) + 3 H+ + Malonyl CoA + 2 NADPH → CO2 + CoA + H2O + 2 NADP+ + Tetradecanoate (n-C14:0) | cytosol | 2.3.1.85 | k141_14_114 | -
Fatty acid oxidation (tetradecanoate) | ATP + 7 CoA + 6 FAD + 6 H2O + 6 NAD+ + Tetradecanoate (n-C14:0) → 7 Acetyl-CoA + AMP + 6 FADH2 + 6 H+ + 6 NADH + Diphosphate | cytosol | - | - | -
3 hydroxyacyl CoA dehydrogenase  3 oxo  4Z  decenyl CoA | 3 Hydroxy 4Z decenoyl CoA + NAD+ → 3 oxo 4Z decenoyl CoA + H+ + NADH | cytosol | - | - | -
Long-Chain-Fatty-Acid Coenzyme A Ligase | ATP + CoA + Dodecanoate (n-C12:0) → AMP + Dodecanoyl-CoA (n-C12:0CoA) + Diphosphate | cytosol | - | k141_12_440 or k141_1_313 or k141_21_430 or k141_4_7 | -
Palmitoyl Coenzyme A Hydrolase | H2O + Vaccenyl coenzyme A → CoA + H+ + Vaccenic acid | cytosol | - | - | -
Malonyl-CoA Decarboxylase cytoplasmic | H+ + Malonyl CoA → Acetyl-CoA + CO2 | cytosol | 4.1.1.9 | k141_21_66 and k141_39_16 and k141_5_53 | -
Fatty acid CoA thioesterase  pentanoate | H2O + Pentanoyl-CoA → CoA + H+ + Pentanoate | cytosol | - | - | -
Fatty acid  CoA ligase  pentanoate | ATP + CoA + Pentanoate → AMP + Diphosphate + Pentanoyl-CoA | cytosol | - | k141_4_7 | -
Fatty acid CoA thioesterase  heptanoate | H2O + Heptanoyl-COA → CoA + H+ + Heptanoate | cytosol | - | - | -
Acyl-CoA synthetase (7:0) | ATP + CoA + Heptanoate → AMP + Heptanoyl-COA + Diphosphate | cytosol | - | k141_1_313 or k141_4_7 | -
Fatty acid CoA thioesterase  nonanoate | H2O + Nonanoyl CoA → CoA + H+ + Nonanoate | cytosol | - | - | -
Fatty acid  CoA ligase  nonanoic acid | ATP + CoA + Nonanoate → AMP + Nonanoyl CoA + Diphosphate | cytosol | - | k141_4_7 | -

Genes: k141_39_344, k141_12_440, k141_1_313, k141_21_430, k141_40_50, k141_4_7, k141_14_114, k141_21_66, k141_39_16, k141_5_53